AGORA2 Klebsiella quasipneumoniae 700603: Arginine and proline metabolism
Organism: Klebsiella quasipneumoniae 700603
51 reactions and 105 genes.
Reactions are grouped by the subsystem they have in other AGORA2 strains.

1. trans-4-Hydroxy-L-proline 2-epimerase (4HPROI), EC 5.1.1.8
   trans-4-hydroxy-L-proline ⇌ cis-4-Hydroxy-D-proline  (cytoplasm)
   Genes: WP_004204193.1 or KP700603_RS13525 or WP_004201566.1

2. cis-4-Hydroxy-D-proline:oxygen oxidoreductase (deaminating) (4HPROOX), EC 1.4.3.3
   cis-4-Hydroxy-D-proline + O2 → 1-Pyrroline-4-hydroxy-2-carboxylate + Hydrogen peroxide + proton  (cytoplasm)
   Genes: KP700603_RS13530

3. 1-Pyrroline-4-hydroxy-2-carboxylate aminohydrolase (decyclizing) (1P4H2CBXLAH), EC 3.5.4.22
   1-Pyrroline-4-hydroxy-2-carboxylate + Water + proton ⇌ 2,5-Dioxopentanoate + Ammonium  (cytoplasm)
   Genes: KP700603_RS13515 or KP700603_RS10550

4. 5-deoxyadenosine nuclosidase (5DOAN)
   5-Deoxyadenosine + Water → 5-deoxyribose + Adenine  (cytoplasm)

5. N-acetylornithine carbamoyltransferase (ACOCT), EC 2.1.3.9
   N(2)-acetyl-L-ornithine + Carbamoyl phosphate → N-Acetyl-L-citrulline + hydrogenphosphate  (cytoplasm)
   Genes: WP_004201964.1 or WP_004886177.1 or KP700603_RS23100 or WP_004886178.1 or WP_004885696.1 or WP_004885699.1

6. Trans-aconitate methyltransferase (ACONMT), EC 2.1.1.144
   trans-Aconitate + S-Adenosyl-L-methionine → E-3-carboxy-2-pentenedioate 6-methyl ester + S-Adenosyl-L-homocysteine  (cytoplasm)
   Genes: WP_004205946.1 or KP700603_RS05955

7. S-Adenosyl-L-methionine:[myelin-basic-protein]-arginine N-omega methyltransferase (MBPAOMT)
   S-Adenosyl-L-methionine + [Myeline basic protein] L-arginine ⇌ S-Adenosyl-L-homocysteine + proton + [Myeline basic protein] N(omega)-methyl-L-arginine  (cytoplasm)
   Genes: WP_004206825.1

8. acetylornithine transaminase (ACOTA), EC 2.6.1.11
   N(2)-acetyl-L-ornithine + 2-Oxoglutarate ⇌ 2-acetamido-5-oxopentanoate + L-glutamate  (cytoplasm)
   Genes: 1276653.3.2115_7.peg

9. glutamate 5-kinase (GLU5K), EC 2.7.2.11
   ATP + L-glutamate → ADP + L-Glutamate 5-phosphate  (cytoplasm)
   Genes: 1276653.3.2997.peg

10. Glutamate-5-semialdehyde dehydrogenase, reversible (G5SDr), EC 1.2.1.41
   L-Glutamate 5-phosphate + proton + Nicotinamide adenine dinucleotide phosphate - reduced ⇌ L-Glutamate 5-semialdehyde + Nicotinamide adenine dinucleotide phosphate + hydrogenphosphate  (cytoplasm)
   Genes: 1276653.3.2996.peg

11. ornithine transacetylase (ORNTAC), EC 2.3.1.35
   N(2)-acetyl-L-ornithine + L-glutamate ⇌ N-acetyl-L-glutamate(2-) + Ornithine  (cytoplasm)
   Genes: 1276653.3.2114_17.peg or 1276653.3.2394_17.peg

12. acetylglutamate kinase (ACGK), EC 2.7.2.8
   N-acetyl-L-glutamate(2-) + ATP → N-acetyl-L-gamma-glutamyl phosphate(3-) + ADP  (cytoplasm)
   Genes: KP700603_RS15455 or WP_002883014.1 or WP_002883014.1 or KP700603_RS15455

13. L-Arginine:glycine amidinotransferase (ARGAMDTR)
   4-Aminobutanoate + L-arginine ⇌ 4-Guanidinobutanoate + Ornithine  (cytoplasm)
   Genes: KP700603_RS13140 or KP700603_RS23095 or KP700603_RS15485 or KP700603_RS11555 or WP_004204228.1

14. 4-Guanidinobutanoate amidinohydrolase (4GBTAH)
   4-Guanidinobutanoate + Water ⇌ 4-Aminobutanoate + Urea  (cytoplasm)
   Genes: WP_004202190.1 or KP700603_RS22165 or KP700603_RS18140 or WP_004202958.1 or KP700603_RS20660

15. Urea:carbon-dioxide ligase (ADP-forming), irreversible (UCO2Li)
   ATP + Bicarbonate + Urea → ADP + Allophanate + proton + hydrogenphosphate  (cytoplasm)
   Genes: KP700603_RS06250 or WP_004205867.1

16. allophanate hydrolase (ALPHNH), EC 3.5.1.54
   Allophanate + Water + 3 proton → 2 Carbon dioxide + 2 Ammonium  (cytoplasm)
   Genes: WP_032426152.1 or WP_004885971.1 or KP700603_RS06245 or (KP700603_RS20195 and KP700603_RS20190)

17. urease (UREA), EC 3.5.1.5
   Water + 2 proton + Urea → Carbon dioxide + 2 Ammonium  (cytoplasm)
   Genes: (KP700603_RS08625 and KP700603_RS08620 and KP700603_RS08615) or ((WP_004205261.1 or KP700603_RS08610) and KP700603_RS08630 and (KP700603_RS08605 or WP_004205263.1) and (KP700603_RS08600 or WP_002916877.1))

18. Adenosylmethionine Decarboxylase (ADMDC), EC 4.1.1.50
   S-Adenosyl-L-methionine + proton → S-Adenosylmethioninamine + Carbon dioxide  (cytoplasm)
   Genes: KP700603_RS12555

19. amidase (AMID), EC 3.5.1.4
   4-Guanidinobutanamide + Water → 4-Guanidinobutanoate + Ammonium  (cytoplasm)
   Genes: KP700603_RS11465 or KP700603_RS20520

20. amidase (AMID2), EC 3.5.1.4
   Water + 2-Phenylacetamide → Ammonium + phenylacetate  (cytoplasm)
   Genes: KP700603_RS20520 or KP700603_RS11465

21. amidase (AMID4), EC 3.5.1.4
   Acetamide + Water → Acetate + Ammonium  (cytoplasm)
   Genes: KP700603_RS11465 or KP700603_RS20520

22. amidase (AMID5), EC 3.5.1.4
   Acrylamide + Water → acrylate + Ammonium  (cytoplasm)
   Genes: KP700603_RS11465 or KP700603_RS20520

23. arginine decarboxylase (ARGDC), EC 4.1.1.19
   L-arginine + proton → agmatinium(2+) + Carbon dioxide  (cytoplasm)
   Genes: KP700603_RS09040 or WP_004205167.1

24. agmatinase (AGMT), EC 3.5.3.11
   agmatinium(2+) + Water → Putrescine + Urea  (cytoplasm)
   Genes: KP700603_RS09045 or WP_004205166.1 or WP_004205758.1

25. Spermidine:putrescine 4-aminobutyltransferase (PSCNABT)
   Putrescine + Spermidine ⇌ trimethylenediaminium + Homospermidine  (cytoplasm)
   Genes: KP700603_RS15515 or WP_004203678.1

26. Putrescine:putrescine 4-aminobutyltransferase (ammonia-forming) (PTRCABT)
   2 Putrescine ⇌ Homospermidine + Ammonium  (cytoplasm)
   Genes: WP_004203678.1 or KP700603_RS15515

27. Putrescine Transaminase (PTRCTA), EC 2.6.1.29
   2-Oxoglutarate + Putrescine → 4-Aminobutanal + L-glutamate  (cytoplasm)
   Genes: KP700603_RS05415 or WP_032426172.1

28. Arginine racemase (ARGR)
   L-arginine ⇌ D-arginine  (cytoplasm)
   Genes: KP700603_RS23685 or KP700603_RS02595

29. Arginine succinyltransferase (AST), EC 2.3.1.109
   L-arginine + Succinyl-CoA → Coenzyme A + proton + N2-Succinyl-L-arginine  (cytoplasm)
   Genes: KP700603_RS13945 or WP_004204077.1 or WP_004203813.1 or KP700603_RS14935

30. Succinylarginine dihydrolase (SADH), EC 2.6.1.69
   2 Water + 2 proton + N2-Succinyl-L-arginine → Carbon dioxide + 2 Ammonium + N2-Succinyl-L-ornithine  (cytoplasm)
   Genes: WP_004204080.1 or KP700603_RS14925 or WP_004203815.1 or KP700603_RS13935

31. Succinylornithine transaminase (SOTA), EC 2.6.1.81
   2-Oxoglutarate + N2-Succinyl-L-ornithine → L-glutamate + N2-Succinyl-L-glutamate 5-semialdehyde  (cytoplasm)
   Genes: KP700603_RS14940 or KP700603_RS13950

32. Succinylglutamic semialdehyde dehydrogenase (SGSAD), EC 1.2.1.71
   Water + Nicotinamide adenine dinucleotide + N2-Succinyl-L-glutamate 5-semialdehyde → 2 proton + Nicotinamide adenine dinucleotide - reduced + N2-Succinyl-L-glutamate  (cytoplasm)
   Genes: KP700603_RS13940 or KP700603_RS14930

33. Succinylglutamate desuccinylase (SGDS), EC 3.5.1.96
   Water + N2-Succinyl-L-glutamate → L-glutamate + Succinate  (cytoplasm)
   Genes: WP_004203816.1 or KP700603_RS14920 or WP_004204082.1 or KP700603_RS13930 or WP_004204082.1 or KP700603_RS14920 or WP_004203816.1 or KP700603_RS13930

34. Creatinine iminohydrolase (CRTNIH)
   creatinine + Water + proton ⇌ N-Methylhydantoin + Ammonium  (cytoplasm)
   Genes: WP_004203877.1 or KP700603_RS14675

35. L-Erythro-4-Hydroxyglutamate:2-Oxoglutarate Aminotransferase (EHGLAT), EC 2.6.1.1
   2-Oxoglutarate + erythro-4-hydroxy-L-glutamate(1-) → 4-hydroxy-2-oxoglutarate(2-) + L-glutamate  (cytoplasm)
   Genes: KP700603_RS20990 or KP700603_RS20995 or KP700603_RS25315 or KP700603_RS14330 or KP700603_RS10905

36. 2-dehydro-3-deoxy-phosphogluconate aldolase (DDPGA), EC 4.1.2.14
   4-hydroxy-2-oxoglutarate(2-) ⇌ glyoxylate + Pyruvate  (cytoplasm)
   Genes: ((KP700603_RS03470 or KP700603_RS16595) and KP700603_RS16595) or KP700603_RS03470 or KP700603_RS16595

37. gamma-glutamyl-gamma aminobutyric acid dehydrogenase (GGGABADr), EC 1.2.1.-
   gamma-glutamyl-gamma-butyraldehyde + Water + Nicotinamide adenine dinucleotide phosphate ⇌ gamma-glutamyl-gamma aminobutyric acid + 2 proton + Nicotinamide adenine dinucleotide phosphate - reduced  (cytoplasm)
   Genes: KP700603_RS25000 or KP700603_RS22400 or WP_004201776.1 or WP_004205825.1 or WP_004202129.1 or KP700603_RS06405

38. Gamma-glutamyl-gamma aminobutyric acid dehydrogenase, NAD (GGGABARr), EC 1.2.1.-
   gamma-glutamyl-gamma-butyraldehyde + Water + Nicotinamide adenine dinucleotide ⇌ gamma-glutamyl-gamma aminobutyric acid + 2 proton + Nicotinamide adenine dinucleotide - reduced  (cytoplasm)
   Genes: KP700603_RS25000 or WP_004205825.1 or WP_004201776.1 or KP700603_RS22400 or KP700603_RS06405 or WP_004202129.1

39. methylthioadenosine nucleosidase (MTAN), EC 3.2.2.16
   5-Methylthioadenosine + Water → 5-Methylthio-D-ribose + Adenine  (cytoplasm)
   Genes: KP700603_RS12305 and KP700603_RS12305

40. 5-methylthioribose kinase (MTRK), EC 2.7.1.100
   5-Methylthio-D-ribose + ATP → 5-Methylthio-5-deoxy-D-ribose 1-phosphate + ADP + proton  (cytoplasm)
   Genes: KP700603_RS20690

41. 5-Methylthioribose-1-Phosphate Isomerase (MTRI), EC 5.3.1.23
   5-Methylthio-5-deoxy-D-ribose 1-phosphate ⇌ 5-Methylthio-5-deoxy-D-ribulose 1-phosphate  (cytoplasm)
   Genes: KP700603_RS20685

42. 5-Methylthio-5-Deoxy-D-Ribulose 1-Phosphate Dehydratase (MDRPD), EC 4.2.1.109
   5-Methylthio-5-deoxy-D-ribulose 1-phosphate → 2,3-diketo-5-methylthio-1-phosphopentane + Water  (cytoplasm)
   Genes: KP700603_RS20645 or WP_004885806.1

43. L-ProlineNADP+ 5-oxidoreductase (P5CRyr), EC 1.5.1.2
   Nicotinamide adenine dinucleotide phosphate + L-proline ⇌ 1-Pyrroline-5-carboxylate + 2 proton + Nicotinamide adenine dinucleotide phosphate - reduced  (cytoplasm)
   Genes: KP700603_RS10360 or WP_004204871.1

44. L-ProlineNAD+ 5-Oxidoreductase (PRO1x), EC 1.5.1.2, 1.5.99.8
   Nicotinamide adenine dinucleotide + L-proline → 1-Pyrroline-5-carboxylate + 2 proton + Nicotinamide adenine dinucleotide - reduced  (cytoplasm)
   Genes: WP_004204871.1 or KP700603_RS10360

45. Proline Dehydrogenase (PROD2), EC 1.5.-.-, 1.5.99.8
   Flavin adenine dinucleotide oxidized + L-proline → 1-Pyrroline-5-carboxylate + Flavin adenine dinucleotide reduced + proton  (cytoplasm)
   Genes: KP700603_RS11970

46. Proline dehydrogenase (trans-4-Hydroxy-L-proline) (PROD3), EC 1.5.99.8
   trans-4-hydroxy-L-proline + Flavin adenine dinucleotide oxidized ⇌ L-1-Pyrroline-3-hydroxy-5-carboxylate + Flavin adenine dinucleotide reduced + proton  (cytoplasm)
   Genes: KP700603_RS11970

47. proline racemase (PROLR), EC 5.1.1.4
   L-proline ⇌ D-proline  (cytoplasm)
   Genes: WP_004204193.1 or KP700603_RS13525

48. Glutathionylspermidine amidase (GSPMDA), EC 3.5.1.78
   Glutathionylspermidine + Water → Reduced glutathione + Spermidine  (cytoplasm)
   Genes: KP700603_RS08855

49. Glutathionylspermidine synthetase (GSPMDS), EC 6.3.1.8
   ATP + Reduced glutathione + Spermidine → ADP + Glutathionylspermidine + proton + hydrogenphosphate  (cytoplasm)
   Genes: KP700603_RS08855

50. Spermidine acetyltransferase (SPMDAT1), EC 2.3.1.57
   Acetyl-CoA + Spermidine → N(1)-acetylspermidinium(2+) + Coenzyme A + proton  (cytoplasm)
   Genes: KP700603_RS05650 or WP_004206037.1

51. Spermidine acetyltransferase (N8) (SPMDAT2), EC 2.3.1.57, 2.6.1.29
   Acetyl-CoA + Spermidine → Coenzyme A + proton + N(8)-acetylspermidinium(2+)  (cytoplasm)
   Genes: KP700603_RS05650 or WP_004206037.1

Genes: KP700603_RS13515, KP700603_RS10550, WP_004202190.1, KP700603_RS22165, KP700603_RS18140, WP_004202958.1, KP700603_RS20660, WP_004204193.1, KP700603_RS13525, WP_004201566.1, KP700603_RS13530, KP700603_RS15455, WP_002883014.1, WP_004201964.1, WP_004886177.1, KP700603_RS23100, WP_004886178.1, WP_004885696.1, WP_004885699.1, WP_004205946.1, KP700603_RS05955, 1276653.3.2115_7.peg, KP700603_RS12555, KP700603_RS09045, WP_004205166.1, WP_004205758.1, WP_032426152.1, WP_004885971.1, KP700603_RS06245, KP700603_RS20195, KP700603_RS20190, KP700603_RS11465, KP700603_RS20520, KP700603_RS13140, KP700603_RS23095, KP700603_RS15485, KP700603_RS11555, WP_004204228.1, KP700603_RS09040, WP_004205167.1, KP700603_RS23685, KP700603_RS02595, KP700603_RS13945, WP_004204077.1, WP_004203813.1, KP700603_RS14935, WP_004203877.1, KP700603_RS14675, KP700603_RS03470, KP700603_RS16595, KP700603_RS20990, KP700603_RS20995, KP700603_RS25315, KP700603_RS14330, KP700603_RS10905, 1276653.3.2996.peg, KP700603_RS25000, KP700603_RS22400, WP_004201776.1, WP_004205825.1, WP_004202129.1, KP700603_RS06405, 1276653.3.2997.peg, KP700603_RS08855, WP_004206825.1, KP700603_RS20645, WP_004885806.1, KP700603_RS12305, KP700603_RS20685, KP700603_RS20690, 1276653.3.2114_17.peg, 1276653.3.2394_17.peg, KP700603_RS10360, WP_004204871.1, KP700603_RS11970, KP700603_RS15515, WP_004203678.1, KP700603_RS05415, WP_032426172.1, WP_004204080.1, KP700603_RS14925, WP_004203815.1, KP700603_RS13935, WP_004203816.1, KP700603_RS14920, WP_004204082.1, KP700603_RS13930, KP700603_RS13940, KP700603_RS14930, KP700603_RS14940, KP700603_RS13950, KP700603_RS05650, WP_004206037.1, KP700603_RS06250, WP_004205867.1, KP700603_RS08625, KP700603_RS08620, KP700603_RS08615, WP_004205261.1, KP700603_RS08610, KP700603_RS08630, KP700603_RS08605, WP_004205263.1, KP700603_RS08600, WP_002916877.1